Tyrosine, Tryptophan, and Phenylalanine Metabolism in an organism or community that the file does not name
Subsystem of ModelinRefCondition_dna5mtc (SystemsBioinformatics/cbmpy), a genome-scale metabolic model of an organism or community that the file does not name. It holds 19 reactions.
The model file names no subsystems; reactions are grouped by the subsystem or pathway that their identifiers have in BiGG, VMH, KEGG or MetaCyc, so a group may be only a fragment of its pathway.

reaction | equation | compartment | EC | gene rule | PMID
TYRTA: tyrosine transaminase | 2-Oxoglutarate + L-Tyrosine <-> 3-(4-Hydroxyphenyl)pyruvate + L-Glutamate | cytosol | 2.6.1.1, 2.6.1.5, 2.6.1.57 | - | -
PHETA1: phenylalanine transaminase | 2-Oxoglutarate + L-Phenylalanine <-> L-Glutamate + Phenylpyruvate | cytosol | 2.6.1.1, 2.6.1.5, 2.6.1.57 | - | -
SHKK: shikimate kinase | ATP + Shikimate -> ADP + H+ + Shikimate 5-phosphate | cytosol | 2.7.1.71 | - | -
CHORS: chorismate synthase | 5-O-(1-Carboxyvinyl)-3-phosphoshikimate -> Phosphate + chorismate | cytosol | 4.2.3.5 | - | -
ANS: anthranilate synthase | L-Glutamine + chorismate -> H+ + L-Glutamate + Pyruvate + Anthranilate | cytosol | 4.1.3.27 | - | -
ANPRT: anthranilate phosphoribosyltransferase | 5-Phospho-alpha-D-ribose 1-diphosphate + Anthranilate -> Diphosphate + N-(5-Phospho-D-ribosyl)anthranilate | cytosol | 2.4.2.18 | - | -
PRAIi: phosphoribosylanthranilate isomerase (irreversible) | N-(5-Phospho-D-ribosyl)anthranilate -> 1-(2-Carboxyphenylamino)-1-deoxy-D-ribulose 5-phosphate | cytosol | 5.3.1.24 | - | -
IGPS: indole-3-glycerol-phosphate synthase | H+ + 1-(2-Carboxyphenylamino)-1-deoxy-D-ribulose 5-phosphate -> CO2 + H2O + C'-(3-Indolyl)-glycerol 3-phosphate | cytosol | 4.1.1.48 | - | -
TRPS3: Tryptophan synthase (indoleglycerol phosphate) | C'-(3-Indolyl)-glycerol 3-phosphate -> Glyceraldehyde 3-phosphate + Indole | cytosol | 4.1.2.8, 4.2.1.20 | - | -
TRPS2: Tryptophan synthase (indole) | Indole + L-Serine <-> L-Tryptophan + H2O | cytosol | 4.2.1.122, 4.2.1.20 | - | -
TRPS1: tryptophan synthase (indoleglycerol phosphate) | L-Serine + C'-(3-Indolyl)-glycerol 3-phosphate -> H2O + Glyceraldehyde 3-phosphate + L-Tryptophan | cytosol | 4.2.1.20 | - | -
CHORM: chorismate mutase | chorismate -> Prephenate | cytosol | 5.4.99.5 | - | -
PPNDH: prephenate dehydratase | H+ + Prephenate -> CO2 + H2O + Phenylpyruvate | cytosol | 4.2.1.51, 4.2.1.91 | - | -
PPND: prephenate dehydrogenase | NAD+ + Prephenate -> NADH + 3-(4-Hydroxyphenyl)pyruvate + CO2 | cytosol | 1.3.1.12 | - | -
AMID3: amidase | H2O + Indole-3-acetamide -> Ammonium + Indole-3-acetate | cytosol | 3.5.1.4 | - | -
AMID2: amidase | H2O + 2-Phenylacetamide -> Ammonium + Phenylacetic acid | cytosol | 3.5.1.11, 3.5.1.4 | - | -
DDPA: 3-deoxy-D-arabino-heptulosonate 7-phosphate synthetase | H2O + D-Erythrose 4-phosphate + Phosphoenolpyruvate -> Phosphate + 2-Dehydro-3-deoxy-D-arabino-heptonate 7-phosphate | cytosol | 2.5.1.54 | - | -
DHQS: 3-dehydroquinate synthase | 2-Dehydro-3-deoxy-D-arabino-heptonate 7-phosphate -> Phosphate + 3-Dehydroquinate | cytosol | 4.2.3.4 | - | -
DHQTi: 3-dehydroquinate dehydratase, irreversible | 3-Dehydroquinate -> H2O + 3-Dehydroshikimate | cytosol | 4.2.1.10 | - | -